Fatty acid elongation in [Clostridium] sp. 2789STDY5834924 (metagenomic species pangenome msp_0906)
Subsystem of Gut microbiome atlas model msp_0906, a genome-scale metabolic model of [Clostridium] sp. 2789STDY5834924 (metagenomic species pangenome msp_0906). It holds 9 reactions.
The model file names no subsystems; reactions are grouped by the subsystem or pathway that their identifiers have in BiGG, VMH, KEGG or MetaCyc, so a group may be only a fragment of its pathway.

1. Acetyl-CoA:acetyl-CoA C-acetyltransferase, EC 2.3.1.9, 2.3.1.16
   CoA + 3-Oxohexanoyl-CoA => Acetyl-CoA + Butyryl-CoA  (cytosol)

2. Palmitoyl-CoA hydrolase, EC 3.1.2.2, 3.1.2.22
   H2O + Palmitoyl-CoA => CoA + H+ + Palmitate  (cytosol)

3. (S)-3-Hydroxydodecanoyl-CoA hydro-lyase, EC 4.2.1.17, 4.2.1.74
   (S)-3-Hydroxydodecanoyl-CoA <=> H2O + (2E)-Dodecenoyl-CoA  (cytosol)

4. (S)-3-Hydroxyhexadecanoyl-CoA hydro-lyase, EC 4.2.1.17, 4.2.1.74
   (S)-3-Hydroxyhexadecanoyl-CoA <=> H2O + (2E)-Hexadecenoyl-CoA  (cytosol)

5. (S)-3-Hydroxytetradecanoyl-CoA hydro-lyase, EC 4.2.1.17, 4.2.1.74
   (S)-3-Hydroxytetradecanoyl-CoA <=> H2O + (2E)-Tetradecenoyl-CoA  (cytosol)

6. (S)-Hydroxydecanoyl-CoA hydro-lyase, EC 4.2.1.17, 4.2.1.74
   (S)-Hydroxydecanoyl-CoA <=> H2O + (2E)-Decenoyl-CoA  (cytosol)

7. (S)-Hydroxyoctanoyl-CoA hydro-lyase, EC 4.2.1.17, 4.2.1.74
   (S)-Hydroxyoctanoyl-CoA <=> H2O + (2E)-Octenoyl-CoA  (cytosol)

8. (S)-Hydroxyhexanoyl-CoA hydro-lyase, EC 4.2.1.17, 4.2.1.74
   (S)-Hydroxyhexanoyl-CoA <=> H2O + (2E)-Hexenoyl-CoA  (cytosol)

9. (3S)-3-Hydroxyacyl-CoA hydro-lyase, EC 4.2.1.17, 4.2.1.74
   (S)-3-Hydroxyacyl-CoA <=> H2O + trans-2-Enoyl-CoA  (cytosol)